Cardiolipin Biosynthesis CL(8:0/15:0/19:0/25:0) (SMP0310889)

Organism: Mus musculus
Category: Metabolite Pathway / Metabolic

Description:
Cardiolipin (CL) is an important component of the inner mitochondrial membrane where it constitutes about 20% of the total lipid composition. It is essential for the optimal function of numerous enzymes that are involved in mitochondrial energy metabolism (Wikipedia). Cardiolipin biosynthesis occurs mainly in the mitochondria, but there also exists an alternative synthesis route for CDP-diacylglycerol that takes place in the endoplasmic reticulum. This second route may supplement this pathway. All membrane-localized enzymes are coloured dark green in the image. First, dihydroxyacetone phosphate (or glycerone phosphate) from glycolysis is used by the cytosolic enzyme glycerol-3-phosphate dehydrogenase [NAD(+)] to synthesize sn-glycerol 3-phosphate. Second, the mitochondrial outer membrane enzyme glycerol-3-phosphate acyltransferase esterifies an acyl-group to the sn-1 position of sn-glycerol 3-phosphate to form 1-acyl-sn-glycerol 3-phosphate (lysophosphatidic acid or LPA). Third, the enzyme 1-acyl-sn-glycerol-3-phosphate acyltransferase converts LPA into phosphatidic acid (PA or 1,2-diacyl-sn-glycerol 3-phosphate) by esterifying an acyl-group to the sn-2 position of the glycerol backbone. PA is then transferred to the inner mitochondrial membrane to continue cardiolipin synthesis. Fourth, magnesium-dependent phosphatidate cytidylyltransferase catalyzes the conversion of PA into CDP-diacylglycerol. Fifth, CDP-diacylglycerol--glycerol-3-phosphate 3-phosphatidyltransferase synthesizes phosphatidylglycerophosphate (PGP). Sixth, phosphatidylglycerophosphatase and protein-tyrosine phosphatase dephosphorylates PGP to form phosphatidylglycerol (PG). Last, cardiolipin synthase catalyzes the synthesis of cardiolipin by transferring a phosphatidyl group from a second CDP-diacylglycerol to PG. It requires a divalent metal cation cofactor.

References:
PMID 3027100, PMID 3755721, PMID 3015943, PMID 1721057, PMID 16682971, PMID 16141072